Glycerolipid metabolism in Mycobacterium bovis BCG str. Mexico
Subsystem of Path2Models BMID000000140279, a genome-scale metabolic model of Mycobacterium bovis BCG str. Mexico. It holds 7 reactions and 18 genes.
The model assigns no subsystems; reactions are grouped by the KEGG pathway of their KEGG reaction, so a group may be only a fragment of its pathway. Arrows are two-way because the pipeline did not curate directions.

1. ATP:(R)-glycerate 3-phosphotransferase, EC 2.7.1.31
   H(+) + 3-phospho-D-glycerate + ADP <=> D-glycerate + ATP  (intracellular)
   Genes: BCGMEX_2208c

2. acyl-CoA:1-acyl-sn-glycerol-3-phosphate 2-O-acyltransferase, EC 2.3.1.51
   a 1,2-diacylglycerol-3-phosphate + CoA <=> 1-acyl-sn-glycerol 3-phosphate + acyl-CoA  (intracellular)
   Genes: BCGMEX_2184c or MetaCyc_GJXR_2209_MONOMER

3. acyl-CoA:sn-glycerol-3-phosphate 1-O-acyltransferase, EC 2.3.1.15
   CoA + 1-acyl-sn-glycerol 3-phosphate <=> acyl-CoA + sn-glycerol 3-phosphate(2-)  (intracellular)
   Genes: BCGMEX_1575 or BCGMEX_2491c or MetaCyc_GJXR_1597_MONOMER or MetaCyc_GJXR_2522_MONOMER

4. acyl-CoA:1,2-diacyl-sn-glycerol O-acyltransferase, EC 2.3.1.20
   CoA + a triacylglycerol <=> acyl-CoA + 1,2-diacyl-sn-glycerol  (intracellular)
   Genes: MetaCyc_GJXR_2315_MONOMER or MetaCyc_GJXR_3150_MONOMER or MetaCyc_GJXR_3151_MONOMER or MetaCyc_GJXR_3192_MONOMER or MetaCyc_GJXR_3484_MONOMER or MetaCyc_GJXR_3585_MONOMER or MetaCyc_GJXR_3841_MONOMER or MetaCyc_GJXR_3846_MONOMER

5. ATP:1,2-diacylglycerol 3-phosphotransferase, EC 2.7.1.107
   H(+) + a 1,2-diacylglycerol-3-phosphate + ADP <=> ATP + 1,2-diacyl-sn-glycerol  (intracellular)
   Genes: MetaCyc_GJXR_2285_MONOMER

6. ATP:glycerol 3-phosphotransferase, EC 2.7.1.30
   H(+) + sn-glycerol 3-phosphate(2-) + ADP <=> ATP + alditol  (intracellular)
   Genes: BCGMEX_3755c or MetaCyc_GJXR_3800_MONOMER

7. sn-glycerol-3-phosphate phosphohydrolase, EC 3.1.3.21
   H2O + sn-glycerol 3-phosphate(2-) <=> alditol + phosphate  (intracellular)
   Genes: BCGMEX_3755c